AGORA2 Enterococcus faecalis V583: Cholesterol metabolism
Organism: Enterococcus faecalis V583
5 reactions and 5 genes.

reaction | equation | compartment | EC | gene rule | PMID
Dimethylallyltranstransferase | Dimethylallyl diphosphate + Isopentenyl diphosphate → Geranyl diphosphate + Diphosphate | cytosol | 2.5.1.1 | 6666666.59017.peg.942 and 6666666.59017.peg.942 and 6666666.59017.peg.942 and 6666666.59017.peg.942 | -
Geranyltranstransferase | Geranyl diphosphate + Isopentenyl diphosphate → Farnesyl diphosphate + Diphosphate | cytosol | 2.5.1.10 | 6666666.59017.peg.942 and 6666666.59017.peg.942 and 6666666.59017.peg.942 and 6666666.59017.peg.942 | -
Farnesyltranstransferase | Farnesyl diphosphate + Isopentenyl diphosphate → 2-trans,6-trans,10-trans-geranylgeranyl diphosphate(3-) + Diphosphate | cytosol | 2.5.1.29 | 6666666.59017.peg.3105 or 6666666.59017.peg.942 or (6666666.59017.peg.3106 or 6666666.59017.peg.1973) or 6666666.59017.peg.942 | -
Farnesyltranstransferase (Trans, Trans, Cis-Geranylgeranyl Diphosphate-Generating) | Farnesyl diphosphate + Isopentenyl diphosphate → Diphosphate + trans,trans,cis-Geranylgeranyl diphosphate | cytosol | 2.5.1.- | 6666666.59017.peg.2389 | -
(R)-Mevalonate:NADP+ Oxidoreductase (Coa Acylating) | CoA + (R)-mevalonate + 2 NADP+ ⇌ 2 H+ + Hydroxymethylglutaryl-CoA + 2 NADPH | cytosol | 1.1.1.34 | - | -

Genes: 6666666.59017.peg.942, 6666666.59017.peg.3105, 6666666.59017.peg.3106, 6666666.59017.peg.1973, 6666666.59017.peg.2389